# Nitrogen cycle - Streptomyces sp. CNQ-509
KEGG pathway strc01310
Organism: Streptomyces sp. CNQ-509 (Prokaryotes > Bacteria > Actinomycetota > Streptomyces)
The steps and any description are KEGG's general ones. This genome's genes are matched to them by orthology.
Class: Pathway map

## Dissimilatory nitrate reduction, nitrate => ammonia (module M00530, complete in this genome)
1) Nitrate => Nitrite. Nitrite + Acceptor + H2O <=> Nitrate + Reduced acceptor (R00798, EC 1.7.99.-). Catalysed by assimilatory nitrate reductase electron transfer subunit: AA958_08960, AA958_22955; nitrate reductase / nitrite oxidoreductase, alpha subunit: AA958_29030; nitrate reductase / nitrite oxidoreductase, beta subunit: narY (AA958_29025); assimilatory nitrate reductase catalytic subunit: AA958_09010, AA958_22960; nitrate reductase gamma subunit: AA958_29015. Alternatively: Nitrate + Hydroquinone <=> Nitrite + Quinone + H2O (R09497, EC 1.7.5.1). Catalysed by nitrate reductase / nitrite oxidoreductase, alpha subunit: AA958_29030; nitrate reductase / nitrite oxidoreductase, beta subunit: narY; nitrate reductase gamma subunit: AA958_29015.
2) Nitrite => Ammonia. Ammonia + 3 NAD+ + 2 H2O <=> Nitrite + 3 NADH + 3 H+ (R00787, EC 1.7.1.15). Catalysed by nitrite reductase (NADH) large subunit: AA958_08955, AA958_22950; nitrite reductase (NADH) small subunit: AA958_08950.

## Modules complete in this genome
- Dissimilatory nitrate reduction, nitrate => ammonia (M00530)
